# Biosynthesis of amino acids - Campylobacter armoricus
KEGG pathway carm01230
Organism: Campylobacter armoricus (Prokaryotes > Bacteria > Campylobacterota > Campylobacter)
Projected from a reference pathway through KEGG orthologs, so not all of it need apply to this organism.
Class: Pathway map

This map presents a modular architecture of the biosynthesis pathways of twenty amino acids, which may be viewed as consisting of the core part and its extensions. The core part is the KEGG module for conversion of three-carbon compounds from glyceraldehyde-3P to pyruvate, together with the pathways around serine and glycine. This KEGG module is the most conserved one in the KEGG MODULE database and is found in almost all the completely sequenced genomes. The extensions are the pathways containing the reaction modules RM001, RM033, RM032, and RM002 for biosynthesis of branched-chain amino acids (left) and basic amino acids (bottom), and the pathways for biosynthesis of histidine and aromatic amino acids (top right). It is interesting to note that the so-called essential amino acids that cannot be synthesized in human and other organisms generally appear in these extensions. Furthermore, the bottom extension of basic amino acids appears to be most divergent containing multiple pathways for lysine biosynthesis and multiple gene sets for arginine biosynthesis.

## Valine/isoleucine biosynthesis, pyruvate => valine / 2-oxobutanoate => isoleucine (module M00019, complete in this genome)
(1) Pyruvate => (S)-2-Acetolactate. (S)-2-Acetolactate + CO2 <=> 2 Pyruvate (R00226, EC 2.2.1.6). Catalysed by acetolactate synthase I/II/III large subunit: ilvI (CARM_0897); acetolactate synthase I/III small subunit: ilvH (CARM_0896).
(2) (S)-2-Acetolactate <=> 3-Hydroxy-3-methyl-2-oxobutanoic acid (R05071, EC 1.1.1.86). Catalysed by ketol-acid reductoisomerase: ilvC (CARM_0970).
(3) 3-Hydroxy-3-methyl-2-oxobutanoic acid => (R)-2,3-Dihydroxy-3-methylbutanoate. (R)-2,3-Dihydroxy-3-methylbutanoate + NADP+ <=> 3-Hydroxy-3-methyl-2-oxobutanoic acid + NADPH + H+ (R04440, EC 1.1.1.86). Catalysed by ketol-acid reductoisomerase: ilvC.
Alternative to steps 2-3: (S)-2-Acetolactate => (R)-2,3-Dihydroxy-3-methylbutanoate. (R)-2,3-Dihydroxy-3-methylbutanoate + NADP+ <=> (S)-2-Acetolactate + NADPH + H+ (R04439, EC 1.1.1.86). Catalysed by ketol-acid reductoisomerase: ilvC.
(4) (R)-2,3-Dihydroxy-3-methylbutanoate => 3-Methyl-2-oxobutanoic acid. (R)-2,3-Dihydroxy-3-methylbutanoate <=> 3-Methyl-2-oxobutanoic acid + H2O (R04441, EC 4.2.1.9). Catalysed by dihydroxy-acid dehydratase: ilvD (CARM_1617).
(5) 3-Methyl-2-oxobutanoic acid <=> L-Valine. L-Valine + 2-Oxoglutarate <=> 3-Methyl-2-oxobutanoic acid + L-Glutamate (R01214, EC 2.6.1.42). Catalysed by branched-chain amino acid aminotransferase: ilvE (CARM_1438).
(6) New starting compound: 2-Oxobutanoate => (S)-2-Aceto-2-hydroxybutanoate. Pyruvate + 2-Oxobutanoate <=> (S)-2-Aceto-2-hydroxybutanoate + CO2 (R08648, EC 2.2.1.6). Catalysed by acetolactate synthase I/II/III large subunit: ilvI; acetolactate synthase I/III small subunit: ilvH.
(7) (S)-2-Aceto-2-hydroxybutanoate <=> (R)-3-Hydroxy-3-methyl-2-oxopentanoate (R05069, EC 1.1.1.86). Catalysed by ketol-acid reductoisomerase: ilvC.
(8) (R)-3-Hydroxy-3-methyl-2-oxopentanoate => (R)-2,3-Dihydroxy-3-methylpentanoate. (R)-2,3-Dihydroxy-3-methylpentanoate + NADP+ <=> (R)-3-Hydroxy-3-methyl-2-oxopentanoate + NADPH + H+ (R05068, EC 1.1.1.86). Catalysed by ketol-acid reductoisomerase: ilvC.
(9) (R)-2,3-Dihydroxy-3-methylpentanoate => (S)-3-Methyl-2-oxopentanoic acid. (R)-2,3-Dihydroxy-3-methylpentanoate <=> (S)-3-Methyl-2-oxopentanoic acid + H2O (R05070, EC 4.2.1.9). Catalysed by dihydroxy-acid dehydratase: ilvD.
(10) (S)-3-Methyl-2-oxopentanoic acid <=> L-Isoleucine. L-Isoleucine + 2-Oxoglutarate <=> (S)-3-Methyl-2-oxopentanoic acid + L-Glutamate (R02199, EC 2.6.1.42). Catalysed by branched-chain amino acid aminotransferase: ilvE.

## Histidine biosynthesis, PRPP => histidine (module M00026, complete in this genome)
(1) 5-Phospho-alpha-D-ribose 1-diphosphate => 1-(5-Phospho-D-ribosyl)-ATP. 1-(5-Phospho-D-ribosyl)-ATP + Diphosphate <=> ATP + 5-Phospho-alpha-D-ribose 1-diphosphate (R01071, EC 2.4.2.17). Catalysed by ATP phosphoribosyltransferase: hisG(L) (CARM_0067).
(2) 1-(5-Phospho-D-ribosyl)-ATP => Phosphoribosyl-AMP. 1-(5-Phospho-D-ribosyl)-ATP + H2O <=> Phosphoribosyl-AMP + Diphosphate (R04035, EC 3.6.1.31). Catalysed by phosphoribosyl-AMP cyclohydrolase / phosphoribosyl-ATP pyrophosphohydrolase: hisIE (CARM_0074).
(3) Phosphoribosyl-AMP => 5-(5-Phospho-D-ribosylaminoformimino)-1-(5-phosphoribosyl)-imidazole-4-carboxamide. Phosphoribosyl-AMP + H2O <=> 5-(5-Phospho-D-ribosylaminoformimino)-1-(5-phosphoribosyl)-imidazole-4-carboxamide (R04037, EC 3.5.4.19). Catalysed by phosphoribosyl-AMP cyclohydrolase / phosphoribosyl-ATP pyrophosphohydrolase: hisIE.
(4) 5-(5-Phospho-D-ribosylaminoformimino)-1-(5-phosphoribosyl)-imidazole-4-carboxamide <=> N-(5'-Phospho-D-1'-ribulosylformimino)-5-amino-1-(5''-phospho-D-ribosyl)-4-imidazolecarboxamide (R04640, EC 5.3.1.16). Catalysed by phosphoribosylformimino-5-aminoimidazole carboxamide ribotide isomerase: hisA (CARM_0072).
(5) N-(5'-Phospho-D-1'-ribulosylformimino)-5-amino-1-(5''-phospho-D-ribosyl)-4-imidazolecarboxamide => D-erythro-1-(Imidazol-4-yl)glycerol 3-phosphate. N-(5'-Phospho-D-1'-ribulosylformimino)-5-amino-1-(5''-phospho-D-ribosyl)-4-imidazolecarboxamide + L-Glutamine <=> D-erythro-1-(Imidazol-4-yl)glycerol 3-phosphate + 1-(5'-Phosphoribosyl)-5-amino-4-imidazolecarboxamide + L-Glutamate (R04558, EC 4.3.2.10). Catalysed by imidazole glycerol-phosphate synthase subunit HisF: hisF (CARM_0073), wbuZ (CARM_1353); imidazole glycerol-phosphate synthase subunit HisH: hisH (CARM_0071), wbuY (CARM_1354).
(6) D-erythro-1-(Imidazol-4-yl)glycerol 3-phosphate => 3-(Imidazol-4-yl)-2-oxopropyl phosphate. D-erythro-1-(Imidazol-4-yl)glycerol 3-phosphate <=> 3-(Imidazol-4-yl)-2-oxopropyl phosphate + H2O (R03457, EC 4.2.1.19). Catalysed by imidazoleglycerol-phosphate dehydratase / histidinol-phosphatase: hisBJ (CARM_0069).
(7) 3-(Imidazol-4-yl)-2-oxopropyl phosphate => L-Histidinol phosphate. L-Histidinol phosphate + 2-Oxoglutarate <=> 3-(Imidazol-4-yl)-2-oxopropyl phosphate + L-Glutamate (R03243, EC 2.6.1.9). Catalysed by histidinol-phosphate aminotransferase: hisC (CARM_1386).
(8) L-Histidinol phosphate => L-Histidinol. L-Histidinol phosphate + H2O <=> L-Histidinol + Orthophosphate (R03013, EC 3.1.3.15). Catalysed by imidazoleglycerol-phosphate dehydratase / histidinol-phosphatase: hisBJ.
(9) L-Histidinol => L-Histidinal. L-Histidinol + NAD+ <=> L-Histidinal + NADH + H+ (R03012, EC 1.1.1.23). Catalysed by histidinol dehydrogenase: hisD (CARM_0068).
(10) L-Histidinal => L-Histidine. L-Histidinal + H2O + NAD+ <=> L-Histidine + NADH + H+ (R01163, EC 1.1.1.23). Catalysed by histidinol dehydrogenase: hisD.

## Shikimate pathway, phosphoenolpyruvate + erythrose-4P => chorismate (module M00022, complete in this genome)
(1) Phosphoenolpyruvate + D-Erythrose 4-phosphate => 2-Dehydro-3-deoxy-D-arabino-heptonate 7-phosphate. Phosphoenolpyruvate + D-Erythrose 4-phosphate + H2O <=> 2-Dehydro-3-deoxy-D-arabino-heptonate 7-phosphate + Orthophosphate (R01826, EC 2.5.1.54). Catalysed by 3-deoxy-7-phosphoheptulonate synthase: aroG (CARM_1014).
(2) 2-Dehydro-3-deoxy-D-arabino-heptonate 7-phosphate => 3-Dehydroquinate. 2-Dehydro-3-deoxy-D-arabino-heptonate 7-phosphate <=> 3-Dehydroquinate + Orthophosphate (R03083, EC 4.2.3.4). Catalysed by 3-dehydroquinate synthase: aroB (CARM_0765).
(3) 3-Dehydroquinate => 3-Dehydroshikimate. 3-Dehydroquinate <=> 3-Dehydroshikimate + H2O (R03084, EC 4.2.1.10). Catalysed by 3-dehydroquinate dehydratase II: aroD (CARM_0201).
(4) 3-Dehydroshikimate => Shikimate. Shikimate + NADP+ <=> 3-Dehydroshikimate + NADPH + H+ (R02413, EC 1.1.1.25). Catalysed by shikimate dehydrogenase: aroE (CARM_0489).
(5) Shikimate => Shikimate 3-phosphate. ATP + Shikimate <=> ADP + Shikimate 3-phosphate (R02412, EC 2.7.1.71). Catalysed by shikimate kinase: aroK (CARM_0539).
(6) Shikimate 3-phosphate => 5-O-(1-Carboxyvinyl)-3-phosphoshikimate. Phosphoenolpyruvate + Shikimate 3-phosphate <=> Orthophosphate + 5-O-(1-Carboxyvinyl)-3-phosphoshikimate (R03460, EC 2.5.1.19). Catalysed by 3-phosphoshikimate 1-carboxyvinyltransferase: aroA (CARM_1219).
(7) 5-O-(1-Carboxyvinyl)-3-phosphoshikimate => Chorismate. 5-O-(1-Carboxyvinyl)-3-phosphoshikimate <=> Chorismate + Orthophosphate (R01714, EC 4.2.3.5). Catalysed by chorismate synthase: aroC (CARM_1521).

## Glycolysis, core module involving three-carbon compounds (module M00002, complete in this genome)
(1) Glycerone phosphate <=> D-Glyceraldehyde 3-phosphate. D-Glyceraldehyde 3-phosphate <=> Glycerone phosphate (R01015, EC 5.3.1.1). Catalysed by triosephosphate isomerase (TIM): tpiA (CARM_0396).
(2) D-Glyceraldehyde 3-phosphate <=> 3-Phospho-D-glyceroyl phosphate. D-Glyceraldehyde 3-phosphate + Orthophosphate + NAD+ <=> 3-Phospho-D-glyceroyl phosphate + NADH + H+ (R01061, EC 1.2.1.12). Catalysed by glyceraldehyde 3-phosphate dehydrogenase (phosphorylating): gapA (CARM_0398).
(3) 3-Phospho-D-glyceroyl phosphate <=> 3-Phospho-D-glycerate. ATP + 3-Phospho-D-glycerate <=> ADP + 3-Phospho-D-glyceroyl phosphate (R01512, EC 2.7.2.3). Catalysed by phosphoglycerate kinase: pgk (CARM_0397).
(4) 3-Phospho-D-glycerate <=> 2-Phospho-D-glycerate. 2-Phospho-D-glycerate <=> 3-Phospho-D-glycerate (R01518, EC 5.4.2.12). Catalysed by 2,3-bisphosphoglycerate-independent phosphoglycerate mutase: pgm (CARM_0244).
(5) 2-Phospho-D-glycerate <=> Phosphoenolpyruvate. 2-Phospho-D-glycerate <=> Phosphoenolpyruvate + H2O (R00658, EC 4.2.1.11). Catalysed by enolase 1/2/3: eno (CARM_0118).
(6) Phosphoenolpyruvate => Pyruvate. ATP + Pyruvate <=> ADP + Phosphoenolpyruvate (R00200, EC 2.7.1.40). Catalysed by pyruvate kinase: pykF (CARM_0477).

## Threonine biosynthesis, aspartate => homoserine => threonine (module M00018, complete in this genome)
(1) L-Aspartate => 4-Phospho-L-aspartate. ATP + L-Aspartate <=> ADP + 4-Phospho-L-aspartate (R00480, EC 2.7.2.4). Catalysed by aspartate kinase: lysC (CARM_0733).
(2) 4-Phospho-L-aspartate => L-Aspartate 4-semialdehyde. L-Aspartate 4-semialdehyde + Orthophosphate + NADP+ <=> 4-Phospho-L-aspartate + NADPH + H+ (R02291, EC 1.2.1.11). Catalysed by aspartate-semialdehyde dehydrogenase: asd (CARM_0531).
(3) L-Aspartate 4-semialdehyde => L-Homoserine. L-Homoserine + NAD+ <=> L-Aspartate 4-semialdehyde + NADH + H+ (R01773, EC 1.1.1.3). Catalysed by homoserine dehydrogenase: hom (CARM_1447). Alternatively: L-Homoserine + NADP+ <=> L-Aspartate 4-semialdehyde + NADPH + H+ (R01775, EC 1.1.1.3). Catalysed by homoserine dehydrogenase: hom.
(4) L-Homoserine => O-Phospho-L-homoserine. ATP + L-Homoserine <=> ADP + O-Phospho-L-homoserine (R01771, EC 2.7.1.39). Catalysed by homoserine kinase: thrB (CARM_0189).
(5) O-Phospho-L-homoserine => L-Threonine. O-Phospho-L-homoserine + H2O <=> L-Threonine + Orthophosphate (R01466, EC 4.2.3.1). Catalysed by threonine synthase: thrC (CARM_0921).

## Pentose phosphate pathway, non-oxidative phase, fructose-6P => ribose-5P (module M00007, complete in this genome)
(1) D-Fructose 6-phosphate + D-Glyceraldehyde 3-phosphate <=> D-Erythrose 4-phosphate + D-Xylulose 5-phosphate (R01067, EC 2.2.1.1). Catalysed by transketolase: tkt (CARM_0085).
(2) D-Erythrose 4-phosphate + D-Fructose 6-phosphate <=> Sedoheptulose 7-phosphate + D-Glyceraldehyde 3-phosphate. Sedoheptulose 7-phosphate + D-Glyceraldehyde 3-phosphate <=> D-Erythrose 4-phosphate + D-Fructose 6-phosphate (R08575, EC 2.2.1.2). Catalysed by transaldolase: tal (CARM_1394).
(3) Sedoheptulose 7-phosphate + D-Glyceraldehyde 3-phosphate <=> D-Ribose 5-phosphate + D-Xylulose 5-phosphate (R01641, EC 2.2.1.1). Catalysed by transketolase: tkt.
(4) D-Xylulose 5-phosphate <=> D-Ribulose 5-phosphate. D-Ribulose 5-phosphate <=> D-Xylulose 5-phosphate (R01529, EC 5.1.3.1). Catalysed by ribulose-phosphate 3-epimerase: rpe (CARM_1043).
(5) D-Ribulose 5-phosphate <=> D-Ribose 5-phosphate. D-Ribose 5-phosphate <=> D-Ribulose 5-phosphate (R01056, EC 5.3.1.6). Catalysed by ribose 5-phosphate isomerase B: rpiB (CARM_0748).

## Serine biosynthesis, glycerate-3P => serine (module M00020, complete in this genome)
(1) 3-Phospho-D-glycerate <=> 3-Phosphonooxypyruvate. 3-Phospho-D-glycerate + NAD+ <=> 3-Phosphonooxypyruvate + NADH + H+ (R01513, EC 1.1.1.95). Catalysed by D-3-phosphoglycerate dehydrogenase / 2-oxoglutarate reductase: serA (CARM_1215).
(2) 3-Phosphonooxypyruvate <=> O-Phospho-L-serine. O-Phospho-L-serine + 2-Oxoglutarate <=> 3-Phosphonooxypyruvate + L-Glutamate (R04173, EC 2.6.1.52). Catalysed by phosphoserine aminotransferase: serC (CARM_1377).
(3) O-Phospho-L-serine => L-Serine. O-Phospho-L-serine + H2O <=> L-Serine + Orthophosphate (R00582, EC 3.1.3.3). Catalysed by phosphoserine phosphatase: serB (CARM_1395).

## Arginine biosynthesis, ornithine => arginine (module M00844, complete in this genome)
(1) Carbamoyl phosphate + L-Ornithine => L-Citrulline. Carbamoyl phosphate + L-Ornithine <=> Orthophosphate + L-Citrulline (R01398, EC 2.1.3.3). Catalysed by ornithine carbamoyltransferase: argF (CARM_0598).
(2) L-Citrulline + L-Aspartate => N-(L-Arginino)succinate. ATP + L-Citrulline + L-Aspartate <=> AMP + Diphosphate + N-(L-Arginino)succinate (R01954, EC 6.3.4.5). Catalysed by argininosuccinate synthase: argG (CARM_0830).
(3) N-(L-Arginino)succinate => L-Arginine + Fumarate. N-(L-Arginino)succinate <=> Fumarate + L-Arginine (R01086, EC 4.3.2.1). Catalysed by argininosuccinate lyase: argH (CARM_0251).

## Cysteine biosynthesis, serine => cysteine (module M00021, complete in this genome)
(1) L-Serine => O-Acetyl-L-serine. L-Serine + Acetyl-CoA <=> O-Acetyl-L-serine + CoA (R00586, EC 2.3.1.30). Catalysed by serine O-acetyltransferase: cysE (CARM_0823).
(2) O-Acetyl-L-serine + Hydrogen sulfide => L-Cysteine. O-Acetyl-L-serine + Hydrogen sulfide <=> L-Cysteine + Acetate (R00897, EC 2.5.1.47). Catalysed by cysteine synthase: cysK (CARM_1251).

## Lysine biosynthesis, succinyl-DAP pathway, aspartate => lysine (module M00016, partly present)
(1) L-Aspartate => 4-Phospho-L-aspartate. Reaction R00480 (lysC), as in step 1 of module M00018.
(2) 4-Phospho-L-aspartate => L-Aspartate 4-semialdehyde. Reaction R02291 (asd), as in step 2 of module M00018.
(3) L-Aspartate 4-semialdehyde => (2S,4S)-4-Hydroxy-2,3,4,5-tetrahydrodipicolinate. L-Aspartate 4-semialdehyde + Pyruvate <=> (2S,4S)-4-Hydroxy-2,3,4,5-tetrahydrodipicolinate + H2O (R10147, EC 4.3.3.7). Catalysed by 4-hydroxy-tetrahydrodipicolinate synthase: dapA (CARM_0691).
(4) (2S,4S)-4-Hydroxy-2,3,4,5-tetrahydrodipicolinate => 2,3,4,5-Tetrahydrodipicolinate. 2,3,4,5-Tetrahydrodipicolinate + NAD+ + H2O <=> (2S,4S)-4-Hydroxy-2,3,4,5-tetrahydrodipicolinate + NADH + H+ (R04198, EC 1.17.1.8). Catalysed by 4-hydroxy-tetrahydrodipicolinate reductase: dapB (CARM_1443). Alternatively: 2,3,4,5-Tetrahydrodipicolinate + NADP+ + H2O <=> (2S,4S)-4-Hydroxy-2,3,4,5-tetrahydrodipicolinate + NADPH + H+ (R04199, EC 1.17.1.8). Catalysed by 4-hydroxy-tetrahydrodipicolinate reductase: dapB.
(5) 2,3,4,5-Tetrahydrodipicolinate => N-Succinyl-2-L-amino-6-oxoheptanedioate. Succinyl-CoA + 2,3,4,5-Tetrahydrodipicolinate + H2O <=> CoA + N-Succinyl-2-L-amino-6-oxoheptanedioate (R04365, EC 2.3.1.117). Catalysed by 2,3,4,5-tetrahydropyridine-2,6-dicarboxylate N-succinyltransferase: dapD (CARM_0220).
(6) N-Succinyl-2-L-amino-6-oxoheptanedioate => N-Succinyl-LL-2,6-diaminoheptanedioate. Reaction R04475. No gene is listed for this step.
(7) N-Succinyl-LL-2,6-diaminoheptanedioate => LL-2,6-Diaminoheptanedioate. N-Succinyl-LL-2,6-diaminoheptanedioate + H2O <=> Succinate + LL-2,6-Diaminoheptanedioate (R02734, EC 3.5.1.18). Catalysed by succinyl-diaminopimelate desuccinylase: dapE (CARM_1169).
(8) LL-2,6-Diaminoheptanedioate <=> meso-2,6-Diaminoheptanedioate (R02735, EC 5.1.1.7). Catalysed by diaminopimelate epimerase: dapF (CARM_0024).
(9) meso-2,6-Diaminoheptanedioate => L-Lysine. meso-2,6-Diaminoheptanedioate <=> L-Lysine + CO2 (R00451, EC 4.1.1.20). Catalysed by diaminopimelate decarboxylase: lysA (CARM_1389).

## Tyrosine biosynthesis, chorismate => HPP => tyrosine (module M00025, partly present)
(1) Chorismate <=> Prephenate (R01715, EC 5.4.99.5). Catalysed by chorismate mutase / prephenate dehydratase: pheA (CARM_1387).
(2) Prephenate => 3-(4-Hydroxyphenyl)pyruvate. Prephenate + NAD+ <=> 3-(4-Hydroxyphenyl)pyruvate + CO2 + NADH + H+ (R01728, EC 1.3.1.12). Catalysed by prephenate dehydrogenase: tyrA (CARM_0185).
(3) 3-(4-Hydroxyphenyl)pyruvate => L-Tyrosine. L-Tyrosine + 2-Oxoglutarate <=> 3-(4-Hydroxyphenyl)pyruvate + L-Glutamate (R00734, EC 2.6.1.1, 2.6.1.9). Catalysed by aspartate aminotransferase: aspB (CARM_0589); histidinol-phosphate aminotransferase: hisC.

## Further reactions
L-Cystathionine => L-Homocysteine. L-Cystathionine + H2O <=> L-Homocysteine + Ammonia + Pyruvate (R01286, EC 4.4.1.13). Catalysed by cysteine-S-conjugate beta-lyase: metC (CARM_0256).
L-Threonine => 2-Oxobutanoate. L-Threonine <=> 2-Oxobutanoate + Ammonia (R00996, EC 4.3.1.19). Catalysed by threonine dehydratase: ilvA (CARM_0987).
L-Methionine => S-Adenosyl-L-methionine. Orthophosphate + Diphosphate + S-Adenosyl-L-methionine <=> ATP + L-Methionine + H2O (R00177, EC 2.5.1.6). Catalysed by S-adenosylmethionine synthetase: metK (CARM_1067).
1-(2-Carboxyphenylamino)-1-deoxy-D-ribulose 5-phosphate => Indoleglycerol phosphate. 1-(2-Carboxyphenylamino)-1-deoxy-D-ribulose 5-phosphate <=> Indoleglycerol phosphate + CO2 + H2O (R03508, EC 4.1.1.48). Catalysed by indole-3-glycerol phosphate synthase: CARM_0947.
Indoleglycerol phosphate => L-Tryptophan. L-Serine + Indoleglycerol phosphate <=> L-Tryptophan + D-Glyceraldehyde 3-phosphate + H2O (R02722, EC 4.2.1.20). Catalysed by tryptophan synthase beta chain: trpB (CARM_1372).
D-Fructose 1,6-bisphosphate <=> D-Glyceraldehyde 3-phosphate. D-Fructose 1,6-bisphosphate <=> Glycerone phosphate + D-Glyceraldehyde 3-phosphate (R01068, EC 4.1.2.13). Catalysed by fructose-bisphosphate aldolase, class II: fbaA (CARM_0934).
(S)-1-Pyrroline-5-carboxylate => L-Proline. L-Proline + NADP+ <=> (S)-1-Pyrroline-5-carboxylate + NADPH + H+ (R01251, EC 1.5.1.2). Catalysed by pyrroline-5-carboxylate reductase: proC (CARM_0980).
Prephenate => Phenylpyruvate. Prephenate <=> Phenylpyruvate + H2O + CO2 (R01373, EC 4.2.1.51). Catalysed by chorismate mutase / prephenate dehydratase: pheA.
Phenylpyruvate => L-Phenylalanine. L-Phenylalanine + 2-Oxoglutarate <=> Phenylpyruvate + L-Glutamate (R00694, EC 2.6.1.1, 2.6.1.9). Catalysed by aspartate aminotransferase: aspB; histidinol-phosphate aminotransferase: hisC.
L-Arogenate => L-Phenylalanine. L-Arogenate <=> L-Phenylalanine + H2O + CO2 (R00691, EC 4.2.1.51). Catalysed by chorismate mutase / prephenate dehydratase: pheA.
D-Ribose 5-phosphate => 5-Phospho-alpha-D-ribose 1-diphosphate. ATP + D-Ribose 5-phosphate <=> AMP + 5-Phospho-alpha-D-ribose 1-diphosphate (R01049, EC 2.7.6.1). Catalysed by ribose-phosphate pyrophosphokinase: prs (CARM_1303).
Pyruvate => Oxaloacetate. ATP + Pyruvate + HCO3- <=> ADP + Orthophosphate + Oxaloacetate (R00344, EC 6.4.1.1). Catalysed by pyruvate carboxylase subunit A: pycA (CARM_0593); pyruvate carboxylase subunit B: pycB (CARM_1224).
3-Methyl-2-oxobutanoic acid => alpha-Isopropylmalate. alpha-Isopropylmalate + CoA <=> Acetyl-CoA + 3-Methyl-2-oxobutanoic acid + H2O (R01213, EC 2.3.3.13). Catalysed by 2-isopropylmalate synthase: CARM_0844.
L-Aspartate <=> Oxaloacetate. L-Aspartate + 2-Oxoglutarate <=> Oxaloacetate + L-Glutamate (R00355, EC 2.6.1.1). Catalysed by aspartate aminotransferase: aspB.
L-Glutamate => L-Glutamine. ATP + L-Glutamate + Ammonia <=> ADP + Orthophosphate + L-Glutamine (R00253, EC 6.3.1.2). Catalysed by glutamine synthetase: glnA (CARM_1031).
Glycine <=> L-Serine. 5,10-Methylenetetrahydrofolate + Glycine + H2O <=> Tetrahydrofolate + L-Serine (R00945, EC 2.1.2.1). Catalysed by glycine hydroxymethyltransferase: glyA (CARM_0486).
L-Serine => Pyruvate. L-Serine <=> Pyruvate + Ammonia (R00220, EC 4.3.1.17, 4.3.1.19). Catalysed by L-serine dehydratase: sdaA (CARM_0055); threonine dehydratase: ilvA.
(S)-1-Pyrroline-5-carboxylate => L-Proline. L-Proline + NAD+ <=> (S)-1-Pyrroline-5-carboxylate + NADH + H+ (R01248, EC 1.5.1.2). Catalysed by pyrroline-5-carboxylate reductase: proC.
O-Phospho-L-serine => L-Cysteine. O-Phospho-L-serine + Hydrogen sulfide <=> L-Cysteine + Orthophosphate (R07274, EC 2.5.1.47). Catalysed by cysteine synthase: cysK.
L-Histidinol => L-Histidine. L-Histidinol + 2 NAD+ + H2O <=> L-Histidine + 2 NADH + 2 H+ (R01158, EC 1.1.1.23). Catalysed by histidinol dehydrogenase: hisD.
L-Leucine <=> 4-Methyl-2-oxopentanoate. L-Leucine + 2-Oxoglutarate <=> 4-Methyl-2-oxopentanoate + L-Glutamate (R01090, EC 2.6.1.42). Catalysed by branched-chain amino acid aminotransferase: ilvE.

## Modules complete in this genome
Valine/isoleucine biosynthesis, pyruvate => valine / 2-oxobutanoate => isoleucine (M00019)
Serine biosynthesis, glycerate-3P => serine (M00020)
Cysteine biosynthesis, serine => cysteine (M00021)
Shikimate pathway, phosphoenolpyruvate + erythrose-4P => chorismate (M00022)
Histidine biosynthesis, PRPP => histidine (M00026)
Glycolysis, core module involving three-carbon compounds (M00002)
PRPP biosynthesis, ribose-5P => PRPP (M00005)
Pentose phosphate pathway, non-oxidative phase, fructose-6P => ribose-5P (M00007)
Threonine biosynthesis, aspartate => homoserine => threonine (M00018)
Isoleucine biosynthesis, threonine => 2-oxobutanoate => isoleucine (M00570)
Arginine biosynthesis, ornithine => arginine (M00844)
